One subsystem of SRR9206099.asm1 (Gibbons-Lab/2021_microbiome_course_data), a genome-scale metabolic model of an organism or community that the file does not name: 16 reactions and 13 genes.
The model file names no subsystems; reactions are grouped by the subsystem or pathway that their identifiers have in BiGG, VMH, KEGG or MetaCyc, so a group may be only a fragment of its pathway.

- Acetaldehyde + Acetyl-CoA + H+ + Nicotinamide adenine dinucleotide - reduced ⇌ S-acetoin + Coenzyme A + Nicotinamide adenine dinucleotide in the cytosol. AAAN, encoded by k141_33_147.
- Diacetyl + Nicotinamide adenine dinucleotide - reduced + H+ → R Acetoin + Nicotinamide adenine dinucleotide in the cytosol. ACTD_1, encoded by k141_27_97.
- Butanol + Nicotinamide adenine dinucleotide phosphate → Butanal + H+ + Nicotinamide adenine dinucleotide phosphate - reduced in the cytosol. Alcohol dehydrogenase (butanol) NADP depnedent (EC 1.1.1.-, 1.1.1.1, 1.1.1.188, 1.1.1.2, 1.1.1.21), encoded by k141_137_130.
- Butanal + H+ + Nicotinamide adenine dinucleotide - reduced ⇌ 1-Butanol + Nicotinamide adenine dinucleotide in the cytosol. Butanol synthase (EC 1.1.1.-), encoded by k141_103_69 or k141_133_17 or k141_137_130 or k141_47_3 or k141_96_95.
- Butanal + H+ + Nicotinamide adenine dinucleotide phosphate - reduced → 1-Butanol + Nicotinamide adenine dinucleotide phosphate in the cytosol. Butanol synthase (NADPH) (EC 1.1.1.-, 1.1.1.1, 1.1.1.188, 1.1.1.2, 1.1.1.21), encoded by k141_133_17 or k141_137_130.
- (R)-3-Hydroxybutanoate + Nicotinamide adenine dinucleotide ⇌ Acetoacetate + H+ + Nicotinamide adenine dinucleotide - reduced in the cytosol. 3-HYDROXYBUTYRATE-DEHYDROGENASE-RXN (EC 1.1.1.30), encoded by k141_103_69 or k141_133_14.
- ATP + Butyrate (n-C4:0) ⇌ ADP + Butanoyl phosphate in the cytosol. Butyrate kinase (EC 2.7.2.7), encoded by k141_25_30.
- Butanoyl-CoA + Phosphate ⇌ Butanoyl phosphate + Coenzyme A in the cytosol. Phosphate butyryltransferase (EC 2.3.1.19), encoded by k141_25_29.
- CO2 + H2O ⇌ H+ + Bicarbonate in the cytosol. HCO3 equilibration reaction (EC 4.2.1.1), encoded by k141_27_25 (can also be spontaneous).
- Diacetyl + Nicotinamide adenine dinucleotide - reduced + H+ → S-acetoin + Nicotinamide adenine dinucleotide in the cytosol. SAOR, encoded by k141_27_97.
- 2 H+ + Nicotinamide adenine dinucleotide - reduced + Succinic semialdehyde ⇌ 4-hydroxybutyrate + Nicotinamide adenine dinucleotide in the cytosol. SSAH, no gene assigned.
- Acetyl-CoA + 4-hydroxybutyrate → 4-Hydroxybutanoyl-CoA + Acetate + H+ in the cytosol. A4HBCT, encoded by k141_145_4.
- 4-Hydroxybutanoyl-CoA → H2O + Vinylacetyl-CoA in the cytosol. 4-hydroxybutanoyl-CoA dehydratase, no gene assigned.
- Crotonoyl-CoA + H+ + Nicotinamide adenine dinucleotide phosphate - reduced → Butanoyl-CoA + Nicotinamide adenine dinucleotide phosphate in the cytosol. T2ECR, encoded by k141_130_16.
- Butanoyl-CoA + H+ + Nicotinamide adenine dinucleotide phosphate - reduced → Butanal + Coenzyme A + Nicotinamide adenine dinucleotide phosphate in the cytosol. BNOCA, encoded by k141_133_17 or k141_137_130.
- Butanoyl-CoA + H+ + Nicotinamide adenine dinucleotide - reduced → Butanal + Coenzyme A + Nicotinamide adenine dinucleotide in the cytosol. Butyryl-coA reductase (NADH) (EC 1.2.1.10, 1.2.1.57, 1.2.1.87), encoded by k141_133_17 or k141_137_130.

Genes: k141_145_4, k141_33_147, k141_27_97, k141_137_130, k141_103_69, k141_133_14, k141_133_17, k141_47_3, k141_96_95, k141_25_30, k141_27_25, k141_25_29, k141_130_16

Subsystem: Butanoate metabolism